# Arginine biosynthesis - Yersinia pestis Shasta
KEGG pathway ypv00220
Organism: Yersinia pestis Shasta (Prokaryotes > Bacteria > Enterobacteria > Yersinia)
Derived from the reference map by orthology, which does not show that the pathway is active here.
Class: Metabolism > Amino acid metabolism

Ornithine biosynthesis, glutamate => ornithine (module M00028, complete in this genome):
1. L-Glutamate => N-Acetyl-L-glutamate. Acetyl-CoA + L-Glutamate <=> CoA + N-Acetyl-L-glutamate (R00259, EC 2.3.1.1). Catalysed by amino-acid N-acetyltransferase: argA (BZ15_2550).
2. N-Acetyl-L-glutamate => N-Acetyl-L-glutamate 5-phosphate. ATP + N-Acetyl-L-glutamate <=> ADP + N-Acetyl-L-glutamate 5-phosphate (R02649, EC 2.7.2.8). Catalysed by acetylglutamate kinase: argB (BZ15_3780).
3. N-Acetyl-L-glutamate 5-phosphate => N-Acetyl-L-glutamate 5-semialdehyde. N-Acetyl-L-glutamate 5-semialdehyde + Orthophosphate + NADP+ <=> N-Acetyl-L-glutamate 5-phosphate + NADPH + H+ (R03443, EC 1.2.1.38). Catalysed by N-acetyl-gamma-glutamyl-phosphate reductase: argC (BZ15_3779).
4. N-Acetyl-L-glutamate 5-semialdehyde => N-Acetylornithine. N-Acetylornithine + 2-Oxoglutarate <=> N-Acetyl-L-glutamate 5-semialdehyde + L-Glutamate (R02283, EC 2.6.1.11). Catalysed by acetylornithine/N-succinyldiaminopimelate aminotransferase: astC (BZ15_3398).
5. N-Acetylornithine => L-Ornithine. N-Acetylornithine + H2O <=> Acetate + L-Ornithine (R00669, EC 3.5.1.16). Catalysed by acetylornithine deacetylase: argE (BZ15_3778).

Arginine biosynthesis, ornithine => arginine (module M00844, complete in this genome):
1. Carbamoyl phosphate + L-Ornithine => L-Citrulline. Carbamoyl phosphate + L-Ornithine <=> Orthophosphate + L-Citrulline (R01398, EC 2.1.3.3). Catalysed by ornithine carbamoyltransferase: argF (BZ15_76).
2. L-Citrulline + L-Aspartate => N-(L-Arginino)succinate. ATP + L-Citrulline + L-Aspartate <=> AMP + Diphosphate + N-(L-Arginino)succinate (R01954, EC 6.3.4.5). Catalysed by argininosuccinate synthase: argG (BZ15_1982).
3. N-(L-Arginino)succinate => L-Arginine + Fumarate. N-(L-Arginino)succinate <=> Fumarate + L-Arginine (R01086, EC 4.3.2.1). Catalysed by argininosuccinate lyase: argH (BZ15_3781).

Ornithine-ammonia cycle (module M00978, partly present):
1. Ammonia => L-Glutamine. ATP + L-Glutamate + Ammonia <=> ADP + Orthophosphate + L-Glutamine (R00253, EC 6.3.1.2). Catalysed by glutamine synthetase: glnA (BZ15_3543).
2. L-Glutamine => Carbamoyl phosphate. 2 ATP + L-Glutamine + HCO3- + H2O <=> 2 ADP + Orthophosphate + L-Glutamate + Carbamoyl phosphate (R00575, EC 6.3.5.5). Catalysed by carbamoyl-phosphate synthase large subunit: carB (BZ15_3088); carbamoyl-phosphate synthase small subunit: carA (BZ15_3089).
3. Carbamoyl phosphate => L-Citrulline. Reaction R01398 (argF), as in step 1 of module M00844.
4. L-Citrulline => N-(L-Arginino)succinate. Reaction R01954 (argG), as in step 2 of module M00844.
5. N-(L-Arginino)succinate => L-Arginine. Reaction R01086 (argH), as in step 3 of module M00844.
6. L-Arginine => CO2 + Ammonia. Reaction R13308. No gene is listed for this step.

Further reactions:
- N-Acetyl-L-citrulline => L-Citrulline. N-Acetyl-L-citrulline + H2O <=> Acetate + L-Citrulline (R09107, EC 3.5.1.16). Catalysed by acetylornithine deacetylase: argE.
- L-Glutamate <=> Ammonia. L-Glutamate + NADP+ + H2O <=> 2-Oxoglutarate + Ammonia + NADPH + H+ (R00248, EC 1.4.1.4). Catalysed by glutamate dehydrogenase (NADP+): gdhA (BZ15_3733).
- L-Glutamine => Ammonia. L-Glutamine + H2O <=> L-Glutamate + Ammonia (R00256, EC 3.5.1.2, 6.3.5.5). Catalysed by glutaminase: glsA (BZ15_1603), glsA (BZ15_2625); carbamoyl-phosphate synthase large subunit: carB; carbamoyl-phosphate synthase small subunit: carA.
- Urea => Ammonia + HCO3-. Urea + 2 H2O <=> HCO3- + 2 Ammonia (R13420, EC 3.5.1.5). Catalysed by urease subunit alpha: ureC (BZ15_866); urease subunit beta: ureB (BZ15_867); urease subunit gamma: ureA (BZ15_868).
- 2-Oxoglutarate => L-Glutamate. L-Alanine + 2-Oxoglutarate <=> Pyruvate + L-Glutamate (R00258, EC 2.6.1.2). Catalysed by alanine-synthesizing transaminase: BZ15_979.
- 2-Oxoglutarate => L-Glutamate. L-Aspartate + 2-Oxoglutarate <=> Oxaloacetate + L-Glutamate (R00355, EC 2.6.1.1). Catalysed by aspartate aminotransferase: aspC (BZ15_2142).

Modules complete in this genome:
- Ornithine biosynthesis, glutamate => ornithine (M00028)
- Arginine biosynthesis, ornithine => arginine (M00844)
